One subsystem of KBase model GCF_001442785.1, a genome-scale metabolic model of Lysobacter capsici: 5 reactions and 4 genes.
The model file names no subsystems; reactions are grouped by the subsystem or pathway that their identifiers have in BiGG, VMH, KEGG or MetaCyc, so a group may be only a fragment of its pathway.

1. 1D-myo-Inositol 1-phosphate phosphohydrolase, EC 3.1.3.25
   H2O + Inositol 1-phosphate => Phosphate + L-Inositol  (cytosol)
   Genes: LC55x_RS07790

2. 1D-myo-Inositol 4-phosphate phosphohydrolase, EC 3.1.3.25
   H2O + Inositol 4-phosphate => Phosphate + L-Inositol  (cytosol)
   Genes: LC55x_RS07790

3. 2,4,6/3,5-Pentahydroxycyclohexanone hydro-lyase, EC 4.2.1.44
   2-Inosose => H2O + DKDI  (cytosol)
   Genes: LC55x_RS12980

4. 3D-(3,5/4)-Trihydroxycyclohexane-1,2-dione acylhydrolase (decyclizing), EC 3.7.1.-, 3.7.1.22
   H2O + DKDI => H+ + 5-Deoxy glucuronic acid  (cytosol)
   Genes: LC55x_RS12985

5. 5-Deoxy-glucuranate isomerase, EC 5.3.1.-
   5-Deoxy glucuronic acid <=> DKH  (cytosol)
   Genes: LC55x_RS12975

Genes: LC55x_RS07790, LC55x_RS12975, LC55x_RS12980, LC55x_RS12985

Subsystem: Inositol phosphate metabolism